iCN718 (mtefagh/sparseQFCA.jl): Purine and Pyrimidine Biosynthesis
Organism: Acinetobacter baumannii AYE
8 reactions and 16 genes.
The model file names no subsystems; reactions are grouped by the subsystem or pathway that their identifiers have in BiGG, VMH, KEGG or MetaCyc, so a group may be only a fragment of its pathway.

- ATP C10H12N5O13P3 [cytosol] + L-Glutamine [cytosol] + 0.911227 H2O [cytosol] + 34.4312 H+ [extracellular space] + 0.0887733 Indole [cytosol] + 1.06417 5-Phospho-alpha-D-ribose 1-diphosphate [cytosol] + 0.0887733 L-Serine [cytosol] + 7.10543e-15 Uracil [cytosol] + UTP C9H11N2O15P3 [cytosol] + 34.4312 L-Valine [extracellular space] + 1.06417 Xanthine [cytosol] + 1.24345e-14 D-Xylose [extracellular space] → ADP C10H12N5O10P2 [cytosol] + CTP C9H12N3O14P3 [cytosol] + L-Glutamate [cytosol] + 36.4312 H+ [cytosol] + Phosphate [cytosol] + 1.06417 Diphosphate [cytosol] + 0.0887733 L-Tryptophan [cytosol] + 7.10543e-15 UMP C9H11N2O9P [cytosol] + 34.4312 L-Valine [cytosol] + 1.06417 Xanthosine 5'-phosphate [cytosol] + 1.24345e-14 D-Xylulose 5-phosphate [cytosol]. CTP synthase (glutamine) (EC 6.3.4.2), encoded by ABAYE_RS08660 and ABAYE_RS10020 and ABAYE_RS15190 and ABAYE_RS08425 and ABAYE_RS19265.
- 0.356 2-Oxoglutarate [cytosol] + L-Aspartate [cytosol] + GTP C10H12N5O14P3 [cytosol] + 5.4 H+ [extracellular space] + IMP C10H11N4O8P [cytosol] + 0.0596831 Indole [cytosol] + 0.742721 5-Phospho-alpha-D-ribose 1-diphosphate [cytosol] + 0.0596831 L-Serine [cytosol] + 7.10543e-15 Uracil [cytosol] + 5.4 L-Valine [extracellular space] + 0.742721 Xanthine [cytosol] + 0.986929 D-Xylose [extracellular space] ⇌ 0.356 3-Methyl-2-oxobutanoate [cytosol] + AMP C10H12N5O7P [cytosol] + Fumarate [cytosol] + GDP C10H12N5O11P2 [cytosol] + 0.356 L-Glutamate [cytosol] + 0.0596831 H2O [cytosol] + 7.4 H+ [cytosol] + Phosphate [cytosol] + 0.742721 Diphosphate [cytosol] + 0.0596831 L-Tryptophan [cytosol] + 7.10543e-15 UMP C9H11N2O9P [cytosol] + 5.044 L-Valine [cytosol] + 0.742721 Xanthosine 5'-phosphate [cytosol] + 0.986929 D-Xylulose 5-phosphate [cytosol]. Adenylsuccinate lyase (EC 4.3.2.2), encoded by ABAYE_RS05650 and ABAYE_RS12990 and ABAYE_RS10020 and ABAYE_RS15190 and ABAYE_RS02960 and ABAYE_RS08425 and ABAYE_RS19265.
- 5-amino-1-(5-phospho-D-ribosyl)imidazole-4-carboxylate [cytosol] + 9.5119e-17 2-Oxoglutarate [cytosol] + L-Aspartate [cytosol] + 4 ATP C10H12N5O13P3 [cytosol] + N2-Formyl-N1-(5-phospho-D-ribosyl)glycinamide [cytosol] + 2 L-Glutamine [cytosol] + Glycine [cytosol] + 1.8328 H2O [cytosol] + 24.4625 H+ [extracellular space] + 0.167201 Indole [cytosol] + 1.66533e-15 5-Phospho-beta-D-ribosylamine [cytosol] + 41.9111 5-Phospho-alpha-D-ribose 1-diphosphate [cytosol] + 0.167201 L-Serine [cytosol] + 39.1672 Uracil [cytosol] + 24.4625 L-Valine [extracellular space] + 1.74391 Xanthine [cytosol] + 8.0366e-17 D-Xylose [extracellular space] ⇌ 9.5119e-17 3-Methyl-2-oxobutanoate [cytosol] + 4 ADP C10H12N5O10P2 [cytosol] + 5-Amino-1-(5-Phospho-D-ribosyl)imidazole-4-carboxamide [cytosol] + 5-amino-1-(5-phospho-D-ribosyl)imidazole [cytosol] + Fumarate [cytosol] + N1-(5-Phospho-D-ribosyl)glycinamide [cytosol] + 2 L-Glutamate [cytosol] + 28.4625 H+ [cytosol] + 4 Phosphate [cytosol] + 41.9111 Diphosphate [cytosol] + 0.167201 L-Tryptophan [cytosol] + 39.1672 UMP C9H11N2O9P [cytosol] + 24.4625 L-Valine [cytosol] + 1.74391 Xanthosine 5'-phosphate [cytosol] + 8.0366e-17 D-Xylulose 5-phosphate [cytosol]. Adenylosuccinate lyase (EC 4.3.2.2), encoded by ABAYE_RS05650 and ABAYE_RS06820 and ABAYE_RS07250 and ABAYE_RS00840 and ABAYE_RS04960 and ABAYE_RS05065 and ABAYE_RS10020 and ABAYE_RS15190 and ABAYE_RS02960 and ABAYE_RS08425 and ABAYE_RS19265.
- ATP C10H12N5O13P3 + Formate + N1-(5-Phospho-D-ribosyl)glycinamide → ADP C10H12N5O10P2 + N2-Formyl-N1-(5-phospho-D-ribosyl)glycinamide + H+ + Phosphate in the cytosol. GAR transformylase-T (EC 2.1.2, 2.1.2.-), encoded by ABAYE_RS11070.
- 10-Formyltetrahydrofolate + N1-(5-Phospho-D-ribosyl)glycinamide → N2-Formyl-N1-(5-phospho-D-ribosyl)glycinamide + H+ + 5,6,7,8-Tetrahydrofolate in the cytosol. Phosphoribosylglycinamide formyltransferase (EC 2.1.2.2), encoded by ABAYE_RS11070.
- (S)-Dihydroorotate [cytosol] + 2.025 H+ [extracellular space] + 220.957 Indole [cytosol] + Menaquinone 8 [cytosol] + 25.8295 5-Phospho-alpha-D-ribose 1-diphosphate [cytosol] + 220.957 L-Serine [cytosol] + 25.2141 Uracil [cytosol] + 2.025 L-Valine [extracellular space] + 0.615467 Xanthine [cytosol] + 0.986929 D-Xylose [extracellular space] → 220.957 H2O [cytosol] + 2.025 H+ [cytosol] + Menaquinol 8 [cytosol] + Orotate C5H3N2O4 [cytosol] + 25.8295 Diphosphate [cytosol] + 220.957 L-Tryptophan [cytosol] + 25.2141 UMP C9H11N2O9P [cytosol] + 2.025 L-Valine [cytosol] + 0.615467 Xanthosine 5'-phosphate [cytosol] + 0.986929 D-Xylulose 5-phosphate [cytosol]. Dihydroorotic acid (menaquinone-8), encoded by ABAYE_RS06810 and ABAYE_RS10020 and ABAYE_RS15190 and ABAYE_RS08425 and ABAYE_RS19265.
- (S)-Dihydroorotate [cytosol] + 2.84217e-14 H+ [extracellular space] + 10.5288 Indole [cytosol] + 16.3226 5-Phospho-alpha-D-ribose 1-diphosphate [cytosol] + Ubiquinone-8 [cytosol] + 10.5288 L-Serine [cytosol] + 16.3226 Uracil [cytosol] + 2.84217e-14 L-Valine [extracellular space] + 8.88178e-16 Xanthine [cytosol] + 9.15685 D-Xylose [extracellular space] → 10.5288 H2O [cytosol] + 2.84217e-14 H+ [cytosol] + Orotate C5H3N2O4 [cytosol] + 16.3226 Diphosphate [cytosol] + Ubiquinol-8 [cytosol] + 10.5288 L-Tryptophan [cytosol] + 16.3226 UMP C9H11N2O9P [cytosol] + 2.84217e-14 L-Valine [cytosol] + 8.88178e-16 Xanthosine 5'-phosphate [cytosol] + 9.15685 D-Xylulose 5-phosphate [cytosol]. Dihydoorotic acid dehydrogenase (quinone8), encoded by ABAYE_RS06810 and ABAYE_RS10020 and ABAYE_RS15190 and ABAYE_RS08425 and ABAYE_RS19265.
- H2O + IMP C10H11N4O8P + NAD+ → H+ + NADH + Xanthosine 5'-phosphate in the cytosol. IMP dehydrogenase (EC 1.1.1.205), encoded by ABAYE_RS01355.

Genes: ABAYE_RS08660, ABAYE_RS10020, ABAYE_RS15190, ABAYE_RS08425, ABAYE_RS19265, ABAYE_RS06810, ABAYE_RS05650, ABAYE_RS12990, ABAYE_RS02960, ABAYE_RS11070, ABAYE_RS01355, ABAYE_RS06820, ABAYE_RS07250, ABAYE_RS00840, ABAYE_RS04960, ABAYE_RS05065